Cardiolipin Biosynthesis CL(i-12:0/18:2(9Z,11Z)/i-17:0/i-21:0) (SMP0049335, PW050243)

Organism: Homo sapiens
Category: Disease

Reactions
1. NADH + Dihydroxyacetone phosphate + Hydrogen Ion => NAD + Glycerol 3-phosphate; enzyme: Glycerol-3-phosphate dehydrogenase [NAD(+)], cytoplasmic (GPD1)
2. Isododecanoyl-CoA + Glycerol 3-phosphate => Coenzyme A + LPA(i-12:0/0:0); enzyme: Glycerol-3-phosphate acyltransferase 1, mitochondrial (GPAM)
3. LPA(i-12:0/0:0) + (9Z,11Z)-Octadecadienoyl-CoA => Coenzyme A + PA(i-12:0/18:2(9Z,11Z)); enzyme: 1-acyl-sn-glycerol-3-phosphate acyltransferase epsilon (AGPAT5)
4. Cytidine triphosphate + PA(i-12:0/18:2(9Z,11Z)) => CDP-DG(i-12:0/18:2(9Z,11Z)) + Pyrophosphate; enzyme: Phosphatidate cytidylyltransferase 2 (CDS2); EC 2.7.7.41
5. CDP-DG(i-12:0/18:2(9Z,11Z)) + Glycerol 3-phosphate => Cytidine monophosphate + PGP(i-12:0/18:2(9Z,11Z)); enzyme: CDP-diacylglycerol--glycerol-3-phosphate 3-phosphatidyltransferase, mitochondrial (PGS1); EC 2.7.8.5
6. PGP(i-12:0/18:2(9Z,11Z)) + Water => PG(i-12:0/18:2(9Z,11Z)) + Phosphate; enzyme: Phosphatidylglycerophosphatase and protein-tyrosine phosphatase 1 (PTPMT1)
7. PG(i-12:0/18:2(9Z,11Z)) + CDP-DG(i-17:0/i-21:0) => Cytidine monophosphate + CL(i-12:0/18:2(9Z,11Z)/i-17:0/i-21:0); enzyme: Cardiolipin synthase (CRLS1)

Linked pathways
Glycolysis via Dihydroxyacetone phosphate

Proteins
Phosphatidate cytidylyltransferase 2 (CDS2, O95674); Cardiolipin synthase (CRLS1, Q9UJA2); CDP-diacylglycerol--glycerol-3-phosphate 3-phosphatidyltransferase, mitochondrial (PGS1, Q32NB8); Glycerol-3-phosphate acyltransferase 1, mitochondrial (GPAM, Q9HCL2); Glycerol-3-phosphate dehydrogenase [NAD(+)], cytoplasmic (GPD1, P21695); Phosphatidylglycerophosphatase and protein-tyrosine phosphatase 1 (PTPMT1, Q8WUK0); 1-acyl-sn-glycerol-3-phosphate acyltransferase epsilon (AGPAT5, Q9NUQ2)

Metabolites
(9Z,11Z)-Octadecadienoyl-CoA; CDP-DG(i-12:0/18:2(9Z,11Z)); CDP-DG(i-17:0/i-21:0); CL(i-12:0/18:2(9Z,11Z)/i-17:0/i-21:0); Coenzyme A; Cytidine monophosphate; Cytidine triphosphate; Dihydroxyacetone phosphate; Glycerol 3-phosphate; Hydrogen Ion; Isododecanoyl-CoA; LPA(i-12:0/0:0); NAD; NADH; PA(i-12:0/18:2(9Z,11Z)); PG(i-12:0/18:2(9Z,11Z)); PGP(i-12:0/18:2(9Z,11Z)); Phosphate; Pyrophosphate; Water

Summary
Cardiolipin (CL) is an important component of the inner mitochondrial membrane where it constitutes about 20% of the total lipid composition. It is essential for the optimal function of numerous enzymes that are involved in mitochondrial energy metabolism. (Wikipedia) Cardiolipin biosynthesis occurs mainly in the mitochondria, but there also exists an alternative synthesis route for CDP-diacylglycerol that takes place in the endoplasmic reticulum. This second route may supplement this pathway. All membrane-localized enzymes are coloured dark green in the image. First, dihydroxyacetone phosphate (or glycerone phosphate) from glycolysis is used by the cytosolic enzyme glycerol-3-phosphate dehydrogenase [NAD(+)] to synthesize sn-glycerol 3-phosphate. Second, the mitochondrial outer membrane enzyme glycerol-3-phosphate acyltransferase esterifies an acyl-group to the sn-1 position of sn-glycerol 3-phosphate to form 1-acyl-sn-glycerol 3-phosphate (lysophosphatidic acid or LPA). Third, the enzyme 1-acyl-sn-glycerol-3-phosphate acyltransferase converts LPA into phosphatidic acid (PA or 1,2-diacyl-sn-glycerol 3-phosphate) by esterifying an acyl-group to the sn-2 position of the glycerol backbone. PA is then transferred to the inner mitochondrial membrane to continue cardiolipin synthesis. Fourth, magnesium-dependent phosphatidate cytidylyltransferase catalyzes the conversion of PA into CDP-diacylglycerol. Fifth, CDP-diacylglycerol--glycerol-3-phosphate 3-phosphatidyltransferase synthesizes phosphatidylglycerophosphate (PGP). Sixth, phosphatidylglycerophosphatase and protein-tyrosine phosphatase dephosphorylates PGP to form phosphatidylglycerol (PG). Last, cardiolipin synthase catalyzes the synthesis of cardiolipin by transferring a phosphatidyl group from a second CDP-diacylglycerol to PG. It requires a divalent metal cation cofactor. Newly synthesized cardiolipins undergo remodeling, a process carried out by the enzyme tafazzin. A mutated tafazzin gene disrupts this post-synthetic remodeling and causes Barth syndrome (BTHS), an X-linked human disease (PMID: 16973164). BTHS patients seem to lack acyl specificity and consequently, many potential cardiolipin species can exist (PMID: 16226238).

References
PMID 16678169, PMID 21173190, PMID 22409430, PMID 18238778, PMID 16460752, PMID 24549054, PMID 7772607, PMID 14702039, PMID 17974005